Fischerella-sp-NIES-3754 (paromita98/RECONSTRUCTION-OF-GENOME-SCALE-METABOLIC-MODEL): starch degradation III
Organism: an organism or community that the file does not name
9 reactions and 3 genes.

1. D-Ribose 1,5-phosphomutase, EC 5.4.2.2, 2.7.5.1
   Ribose 1-phosphate <-> ribose-5-phosphate  (cytosol)

2. alpha-D-Hexose 1-phosphate 1,6-phosphomutase, EC 5.4.2.2, 2.7.5.1
   alpha-D-Hexose 1-phosphate <-> alpha-D-Hexose 6-phosphate  (cytosol)

3. 1,4-alpha-D-Glucan:orthophosphate alpha-D-glucosyltransferase, EC 2.4.1.1
   Phosphate + Starch -> Glucose-1-phosphate + Amylose  (cytosol)
   Genes: NZ_AP017305_1_5643827_5645986 or NZ_AP017305_1_5760929_5758839

4. alpha-D-Glucose 1-phosphate 1,6-phosphomutase, EC 5.4.2.2, 2.7.5.1
   Glucose-1-phosphate <-> D-glucose-6-phosphate  (cytosol)

5. glycogen phosphorylase, EC 2.4.1.1
   Phosphate + branching glycogen <-> Glucose-1-phosphate + glycogen(n-1)branch  (cytosol)
   Genes: NZ_AP017305_1_5643827_5645986 or NZ_AP017305_1_5760929_5758839

6. alpha-D-glucose 1,6-phosphomutase, EC 5.4.2.2, 2.7.5.1
   Glucose-1-phosphate <-> beta-D-Glucose 6-phosphate  (cytosol)

7. Cyclomaltodextrin dextrin-hydrolase (decyclizing), EC 3.2.1.54, 3.2.1.12, 3.2.1.13
   H2O + Cyclomaltodextrin <-> Maltodextrin  (cytosol)
   Genes: NZ_AP017305_1_2616581_2615295

8. D-Ribose 1,5-phosphomutase, EC 5.4.2.2, 2.7.5.1
   Ribose 1-phosphate <-> alpha-D-Ribose 5-phosphate  (cytosol)

9. R06185, EC 2.4.1.1
   Phosphate + Dextrin -> Glucose-1-phosphate + Amylose  (cytosol)
   Genes: NZ_AP017305_1_5643827_5645986 or NZ_AP017305_1_5760929_5758839